# Glycine, serine and threonine metabolism - Alteromonas sp. RKMC-009
KEGG pathway alr00260
Organism: Alteromonas sp. RKMC-009 (Prokaryotes > Bacteria > other Gammaproteobacteria > Alteromonas)
Projected from a reference pathway through KEGG orthologs, so not all of it need apply to this organism.
Class: Metabolism > Amino acid metabolism

Serine is derived from 3-phospho-D-glycerate, an intermediate of glycolysis, and glycine is derived from serine. Threonine is an essential amino acid, which animals cannot synthesize. In bacteria and plants, threonine is derived from aspartate.

Threonine biosynthesis, aspartate => homoserine => threonine (module M00018, complete in this genome):
Step 1: L-Aspartate => 4-Phospho-L-aspartate. ATP + L-Aspartate <=> ADP + 4-Phospho-L-aspartate (R00480, EC 2.7.2.4). Catalysed by aspartate kinase: lysC (DS731_04190); bifunctional aspartokinase / homoserine dehydrogenase 1: thrA (DS731_15915).
Step 2: 4-Phospho-L-aspartate => L-Aspartate 4-semialdehyde. L-Aspartate 4-semialdehyde + Orthophosphate + NADP+ <=> 4-Phospho-L-aspartate + NADPH + H+ (R02291, EC 1.2.1.11). Catalysed by aspartate-semialdehyde dehydrogenase: DS731_13600, asd (DS731_17200).
Step 3: L-Aspartate 4-semialdehyde <=> L-Homoserine. L-Homoserine + NAD+ <=> L-Aspartate 4-semialdehyde + NADH + H+ (R01773, EC 1.1.1.3). Catalysed by bifunctional aspartokinase / homoserine dehydrogenase 1: thrA. Alternatively: L-Homoserine + NADP+ <=> L-Aspartate 4-semialdehyde + NADPH + H+ (R01775, EC 1.1.1.3). Catalysed by bifunctional aspartokinase / homoserine dehydrogenase 1: thrA.
Step 4: L-Homoserine => O-Phospho-L-homoserine. ATP + L-Homoserine <=> ADP + O-Phospho-L-homoserine (R01771, EC 2.7.1.39). Catalysed by homoserine kinase: thrB (DS731_15910).
Step 5: O-Phospho-L-homoserine => L-Threonine. O-Phospho-L-homoserine + H2O <=> L-Threonine + Orthophosphate (R01466, EC 4.2.3.1). Catalysed by threonine synthase: thrC (DS731_15905).

Serine biosynthesis, glycerate-3P => serine (module M00020, complete in this genome):
Step 1: 3-Phospho-D-glycerate <=> 3-Phosphonooxypyruvate. 3-Phospho-D-glycerate + NAD+ <=> 3-Phosphonooxypyruvate + NADH + H+ (R01513, EC 1.1.1.95). Catalysed by D-3-phosphoglycerate dehydrogenase / 2-oxoglutarate reductase: serA (DS731_15380).
Step 2: 3-Phosphonooxypyruvate <=> O-Phospho-L-serine. O-Phospho-L-serine + 2-Oxoglutarate <=> 3-Phosphonooxypyruvate + L-Glutamate (R04173, EC 2.6.1.52). Catalysed by phosphoserine aminotransferase: serC (DS731_11415).
Step 3: O-Phospho-L-serine => L-Serine. O-Phospho-L-serine + H2O <=> L-Serine + Orthophosphate (R00582, EC 3.1.3.3). Catalysed by phosphoserine phosphatase: serB (DS731_14205).

Glycine cleavage system (module M00621, complete in this genome):
Step 1: Glycine + Lipoylprotein <=> [Protein]-S8-aminomethyldihydrolipoyllysine + CO2 (R03425, EC 1.4.4.2). Catalysed by glycine cleavage system P protein (glycine dehydrogenase): gcvP (DS731_15300).
Step 2: [Protein]-S8-aminomethyldihydrolipoyllysine + Tetrahydrofolate <=> Dihydrolipoylprotein + 5,10-Methylenetetrahydrofolate + Ammonia (R04125, EC 2.1.2.10). Catalysed by glycine cleavage system T protein (aminomethyltransferase): gcvT (DS731_15310).
Step 3: Dihydrolipoylprotein => Lipoylprotein. Dihydrolipoylprotein + NAD+ <=> Lipoylprotein + NADH + H+ (R03815, EC 1.8.1.4). Catalysed by dihydrolipoyl dehydrogenase: lpdA (DS731_15445).
Step 4: From the substrate of step 2: Glycine + Tetrahydrofolate => Ammonia + 5,10-Methylenetetrahydrofolate. Glycine + Tetrahydrofolate + NAD+ <=> 5,10-Methylenetetrahydrofolate + Ammonia + CO2 + NADH + H+ (R01221, EC 1.4.1.27). Catalysed by glycine cleavage system P protein (glycine dehydrogenase): gcvP; dihydrolipoyl dehydrogenase: lpdA; glycine cleavage system T protein (aminomethyltransferase): gcvT; glycine cleavage system H protein: gcvH (DS731_15305).

Further reactions:
- Glycine <=> L-Serine. 5,10-Methylenetetrahydrofolate + Glycine + H2O <=> Tetrahydrofolate + L-Serine (R00945, EC 2.1.2.1). Catalysed by glycine hydroxymethyltransferase: DS731_15005, DS731_14175.
- L-Serine => Pyruvate. L-Serine <=> Pyruvate + Ammonia (R00220, EC 4.3.1.17, 4.3.1.19). Catalysed by L-serine dehydratase: DS731_10745; threonine dehydratase: ilvA (DS731_21275).
- Choline => Betaine aldehyde. Choline + Acceptor <=> Betaine aldehyde + Reduced acceptor (R01025, EC 1.1.99.1). Catalysed by choline dehydrogenase: betA (DS731_07870).
- Glycine <=> L-2-Amino-3-oxobutanoic acid. Acetyl-CoA + Glycine <=> CoA + L-2-Amino-3-oxobutanoic acid (R00371, EC 2.3.1.29). Catalysed by glycine C-acetyltransferase: DS731_00330.
- Aminoacetone => Methylglyoxal. Aminoacetone + H2O + Oxygen <=> Methylglyoxal + Ammonia + Hydrogen peroxide (R02529, EC 1.4.3.4). Catalysed by monoamine oxidase: DS731_11835.
- Glycine <=> Glyoxylate. Glycine + 2-Oxoglutarate <=> Glyoxylate + L-Glutamate (R00372, EC 2.6.1.44). Catalysed by alanine-glyoxylate transaminase / serine-glyoxylate transaminase / serine-pyruvate transaminase: DS731_10910.
- L-Threonine => 2-Oxobutanoate. L-Threonine <=> 2-Oxobutanoate + Ammonia (R00996, EC 4.3.1.19). Catalysed by threonine dehydratase: ilvA.
- L-Threonine => L-2-Amino-3-oxobutanoic acid. L-Threonine + NAD+ <=> L-2-Amino-3-oxobutanoic acid + NADH + H+ (R01465, EC 1.1.1.103). Catalysed by threonine 3-dehydrogenase: DS731_00335.
- L-Serine <=> Hydroxypyruvate. L-Serine + Pyruvate <=> Hydroxypyruvate + L-Alanine (R00585, EC 2.6.1.51). Catalysed by alanine-glyoxylate transaminase / serine-glyoxylate transaminase / serine-pyruvate transaminase: DS731_10910.
- L-Serine <=> Glycine. L-Serine + Glyoxylate <=> Hydroxypyruvate + Glycine (R00588, EC 2.6.1.45). Catalysed by alanine-glyoxylate transaminase / serine-glyoxylate transaminase / serine-pyruvate transaminase: DS731_10910.
- L-Serine => Phosphatidylserine. CDP-diacylglycerol + L-Serine <=> CMP + Phosphatidylserine (R01800, EC 2.7.8.8). Catalysed by CDP-diacylglycerol---serine O-phosphatidyltransferase: pssA (DS731_14030).
- L-Serine => L-Tryptophan. L-Serine + Indoleglycerol phosphate <=> L-Tryptophan + D-Glyceraldehyde 3-phosphate + H2O (R02722, EC 4.2.1.20). Catalysed by tryptophan synthase alpha chain: trpA (DS731_08430); tryptophan synthase beta chain: trpB (DS731_08435).
- D-Glycerate <=> Hydroxypyruvate. D-Glycerate + NAD+ <=> Hydroxypyruvate + NADH + H+ (R01388, EC 1.1.1.29, 1.1.1.81). Catalysed by glycerate dehydrogenase: DS731_21350; glyoxylate/hydroxypyruvate reductase: DS731_12695.
- D-Glycerate <=> Hydroxypyruvate. D-Glycerate + NADP+ <=> Hydroxypyruvate + NADPH + H+ (R01392, EC 1.1.1.79, 1.1.1.81). Catalysed by glyoxylate/hydroxypyruvate reductase: DS731_12695.
- D-Glycerate => 3-Phospho-D-glycerate. ATP + D-Glycerate <=> ADP + 3-Phospho-D-glycerate (R01514, EC 2.7.1.31). Catalysed by D-glycerate 3-kinase: DS731_11565.
- 2-Phospho-D-glycerate <=> 3-Phospho-D-glycerate (R01518, EC 5.4.2.11). Catalysed by 2,3-bisphosphoglycerate-dependent phosphoglycerate mutase: gpmA (DS731_20085); 2,3-bisphosphoglycerate-dependent phosphoglycerate mutase: DS731_13550.

Modules complete in this genome:
- Serine biosynthesis, glycerate-3P => serine (M00020)
- Threonine biosynthesis, aspartate => homoserine => threonine (M00018)
- Glycine cleavage system (M00621)
